One subsystem of AGORA 1.03 Klebsiella oxytoca KCTC 1686, a genome-scale metabolic model of Klebsiella oxytoca KCTC 1686: 191 reactions and 36 genes (part 1 of 2).

reaction | equation | compartment | EC | gene rule | PMID
14-methyl-hexa-decanoyl-ACP[acyl-carrier-protein] transferase | 14-methyl-hexa-decanoyl-ACP + CoA ⇌ acyl carrier protein + fa12coa,Anteiso-C17:0 CoA Anteisoheptadecanoyl-CoA | cytosol | - | g.23273.CDS.4270 or g.23273.CDS.3155 | -
2-methylbutanoyl-CoA[acyl-carrier-protein] transferase | 2-methylbutanoyl-CoA(4-) + acyl carrier protein ⇌ 2-methylbutanoyl-ACP,2-methylbutyryl-ACP + CoA | cytosol | - | g.23273.CDS.4270 or g.23273.CDS.3155 | -
12-methyl-tetra-decanoyl-ACP[acyl-carrier-protein] transferase | 12-methyl-tetra-decanoyl-ACP + CoA ⇌ acyl carrier protein + fa4coa,Anteiso-C15:0 CoA Anteisopentadecanoyl-CoA | cytosol | - | g.23273.CDS.3155 or g.23273.CDS.4270 | -
2-methylpropionyl-CoA[acyl-carrier-protein] transferase | acyl carrier protein + isobutyryl-CoA(4-) ⇌ 2-methylpropionyl-ACP,isobutyryl-ACP + CoA | cytosol | - | g.23273.CDS.4270 or g.23273.CDS.3155 | -
14-methyl-pentadecanoyl-ACP[acyl-carrier-protein] transferase | 14-methyl-pentadecanoyl-ACP + CoA ⇌ acyl carrier protein + fa6coa,Iso-C16:0 CoA Isohexadecanoyl-CoA | cytosol | - | g.23273.CDS.3155 or g.23273.CDS.4270 | -
15-methyl-hexa-decanoyl-ACP[acyl-carrier-protein] transferase | 15-methyl-hexa-decanoyl-ACP + CoA ⇌ acyl carrier protein + fa11coa, Iso-C17:0 CoA Isoheptadecanoyl-CoA | cytosol | - | g.23273.CDS.3155 or g.23273.CDS.4270 | -
13-methyl-tetra-decanoyl-ACP[acyl-carrier-protein] transferase | 13-methyl-tetra-decanoyl-ACP + CoA ⇌ acyl carrier protein + fa3coa,Iso-C15:0 CoA Isopentadecanoyl-CoA | cytosol | - | g.23273.CDS.3155 or g.23273.CDS.4270 | -
12-methyl-tridecanoyl-ACP[acyl-carrier-protein] transferase | 12-methyl-tridecanoyl-ACP + CoA ⇌ acyl carrier protein + fa1coa,Iso-C14:0 CoA Isotetradecanoyl-CoA | cytosol | - | g.23273.CDS.4270 or g.23273.CDS.3155 | -
3-methylbutanoyl-CoA[acyl-carrier-protein] transferase | acyl carrier protein + Isovaleryl-CoA ⇌ 3-methylbutanoyl-ACP,isovaleryl-ACP + CoA | cytosol | - | g.23273.CDS.4270 or g.23273.CDS.3155 | -
hexadecanoyl-ACP[acyl-carrier-protein] transferase | CoA + Palmitoyl-ACP (n-C16:0ACP) ⇌ acyl carrier protein + Palmitoyl-CoA (n-C16:0CoA) | cytosol | - | g.23273.CDS.4270 or g.23273.CDS.3155 | -
stearyl-ACP[acyl-carrier-protein] transferase | CoA + Octadecanoyl-ACP (n-C18:0ACP) ⇌ acyl carrier protein + Stearoyl-CoA (n-C18:0CoA) | cytosol | - | g.23273.CDS.3155 or g.23273.CDS.4270 | -
tetradecanoyl-ACP[acyl-carrier-protein] transferase | CoA + Myristoyl-ACP (n-C14:0ACP) ⇌ acyl carrier protein + Tetradecanoyl-CoA (n-C14:0CoA) | cytosol | - | g.23273.CDS.4270 or g.23273.CDS.3155 | -
myristoyl-1-acylglycerol-3-phosphate O-acyltransferase | 1-tetradecanoyl-sn-glycerol 3-phosphate + Tetradecanoyl-CoA (n-C14:0CoA) → CoA + 1,2-ditetradecanoyl-sn-glycerol 3-phosphate | cytosol | - | g.23273.CDS.263 | -
CDP-diacylglycerol synthetase (n-C14:0) | CTP + H+ + 1,2-ditetradecanoyl-sn-glycerol 3-phosphate → CDP-1,2-ditetradecanoylglycerol + Diphosphate | cytosol | 2.7.7.41 | g.23273.CDS.2090 | -
CDP-Diacylglycerol pyrophostatase (n-C14:0) | CDP-1,2-ditetradecanoylglycerol + H2O → CMP + 2 H+ + 1,2-ditetradecanoyl-sn-glycerol 3-phosphate | cytosol | 3.6.1.26 | g.23273.CDS.1387 | -
Phosphatidylglycerol synthase (n-C14:0) | CDP-1,2-ditetradecanoylglycerol + Glycerol 3-phosphate → CMP + H+ + Phosphatidylglycerophosphate (ditetradecanoyl, n-C14:0) | cytosol | - | g.23273.CDS.4685 | -
phosphatidylglycerol phosphate phosphatase (n-C14:0) | H2O + Phosphatidylglycerophosphate (ditetradecanoyl, n-C14:0) → Phosphatidylglycerol (ditetradecanoyl, n-C14:0) + phosphate | cytosol | - | g.23273.CDS.2860 or g.23273.CDS.3854 | -
myristoyl-cardiolipin synthase | 2 Phosphatidylglycerol (ditetradecanoyl, n-C14:0) ⇌ cardiolipin (tetratetradecanoyl, n-C14:0) + Glycerol | cytosol | - | g.23273.CDS.3282 or g.23273.CDS.3387 or g.23273.CDS.3525 or g.23273.CDS.3231 or g.23273.CDS.4285 | -
palmitoyl-cardiolipin synthase | 2 Phosphatidylglycerol (dihexadecanoyl, n-C16:0) ⇌ cardiolipin (tetrahexadecanoyl, n-C16:0) + Glycerol | cytosol | - | g.23273.CDS.3525 or g.23273.CDS.3387 or g.23273.CDS.4285 or g.23273.CDS.3231 or g.23273.CDS.3282 | -
stearoyl-cardiolipin synthase | 2 Phosphatidylglycerol (dioctadecanoyl, n-C18:0) ⇌ cardiolipin (tetraoctadecanoyl, n-C18:0) + Glycerol | cytosol | - | g.23273.CDS.3525 or g.23273.CDS.3387 or g.23273.CDS.4285 or g.23273.CDS.3231 or g.23273.CDS.3282 | -
anteisopentadecanoyl-cardiolipin synthase | 2 Phosphatidylglycerol (12-methyl-tetradecanoyl, anteiso-C15) ⇌ cardiolipin (12-methyl-tetradecanoyl, anteiso-C15) + Glycerol | cytosol | - | g.23273.CDS.3282 or g.23273.CDS.3525 or g.23273.CDS.3387 or g.23273.CDS.3231 or g.23273.CDS.4285 | -
anteisoheptadecanoyl-cardiolipin synthase | 2 Phosphatidylglycerol (14-methyl-hexadecanoyl, anteiso-C17) ⇌ cardiolipin (14-methyl-hexadecanoyl, anteiso-C17) + Glycerol | cytosol | - | g.23273.CDS.3525 or g.23273.CDS.3387 or g.23273.CDS.3231 or g.23273.CDS.4285 or g.23273.CDS.3282 | -
isotetradecanoyl-cardiolipin synthase | 2 Phosphatidylglycerol (12-methyltridecanoyl, iso-C14) ⇌ cardiolipin (12-methyl-tridecanoyl, iso-C14) + Glycerol | cytosol | - | g.23273.CDS.3282 or g.23273.CDS.3387 or g.23273.CDS.3525 or g.23273.CDS.3231 or g.23273.CDS.4285 | -
isopentadecanoyl-cardiolipin synthase | 2 Phosphatidylglycerol (13-methyltetradecanoyl, iso-C15) ⇌ cardiolipin (13-methyl-tetradecanoyl, iso-C15) + Glycerol | cytosol | - | g.23273.CDS.4285 or g.23273.CDS.3231 or g.23273.CDS.3387 or g.23273.CDS.3525 or g.23273.CDS.3282 | -
isohexadecanoyl-cardiolipin synthase | 2 Phosphatidylglycerol (14-methylpentadecanoyl, iso-C16) ⇌ cardiolipin (14-methyl-pentadecanoyl, iso-C16) + Glycerol | cytosol | - | g.23273.CDS.3282 or g.23273.CDS.4285 or g.23273.CDS.3231 or g.23273.CDS.3387 or g.23273.CDS.3525 | -
isoheptadecanoyl-cardiolipin synthase | 2 Phosphatidylglycerol (15-methyl-hexadecanoyl, iso-C17) ⇌ cardiolipin (15-methyl-hexadecanoyl, iso-C17) + Glycerol | cytosol | - | g.23273.CDS.3231 or g.23273.CDS.4285 or g.23273.CDS.3387 or g.23273.CDS.3525 or g.23273.CDS.3282 | -
Glycerol dehydrogenase | Glycerol + NAD+ → glycerone + H+ + NADH | cytosol | 1.1.1.6 | (g.23273.CDS.1762 or g.23273.CDS.5340 or g.23273.CDS.2514 or g.23273.CDS.722) or (g.23273.CDS.1762 or g.23273.CDS.5340 or g.23273.CDS.722 or g.23273.CDS.2514) | -
dihydroxyacetone kinase | ATP + glycerone → ADP + Dihydroxyacetone phosphate + H+ | cytosol | 2.7.1.29 | g.23273.CDS.115 or g.23273.CDS.952 | -
Alkaline Phosphatase | Dihydroxyacetone phosphate + H2O → glycerone + phosphate | cytosol | 3.1.3, 3.1.3.1, 3.1.3.2 | g.23273.CDS.2193 | -
Glycerol-3-Phosphate Dehydrogenase (NAD) | Glycerol 3-phosphate + NAD+ ⇌ Dihydroxyacetone phosphate + H+ + NADH | cytosol | 1.1.1.8, 1.1.1.94 | g.23273.CDS.1690 or g.23273.CDS.1690 | -
glycerol-3-phosphate dehydrogenase (NADP) | Glycerol 3-phosphate + NADP+ ⇌ Dihydroxyacetone phosphate + H+ + NADPH | cytosol | 1.1.1.94 | g.23273.CDS.1690 or g.23273.CDS.1690 | -
Glycerol Kinase | ATP + Glycerol → ADP + Glycerol 3-phosphate + H+ | cytosol | 2.7.1.30 | g.23273.CDS.1083 | -
glycerol-3-phosphate acyltransferase (C12:0) | Dodecanoyl-ACP (n-C12:0ACP) + Glycerol 3-phosphate → 1-acyl-sn-glycerol 3-phosphate(2-) + acyl carrier protein | cytosol | 2.3.1.15 | g.23273.CDS.1071 or (g.23273.CDS.3436 and g.23273.CDS.625) | -
1-tetradecanoyl-sn-glycerol 3-phosphate O-acyltransferase (n-C12:0) | 1-acyl-sn-glycerol 3-phosphate(2-) + Dodecanoyl-ACP (n-C12:0ACP) → acyl carrier protein + 1,2-didodecanoyl-sn-glycerol 3-phosphate | cytosol | 2.3.1.51 | g.23273.CDS.263 | -
CDP-diacylglycerol synthetase (n-C12:0) | CTP + H+ + 1,2-didodecanoyl-sn-glycerol 3-phosphate → CDP-1,2-didodecanoylglycerol + Diphosphate | cytosol | 2.7.7.41 | g.23273.CDS.2090 | -
CDP-Diacylglycerol pyrophostatase (n-C12:0) | CDP-1,2-didodecanoylglycerol + H2O → CMP + 2 H+ + 1,2-didodecanoyl-sn-glycerol 3-phosphate | cytosol | 3.6.1.26 | g.23273.CDS.1387 | -
Phosphatidylglycerol synthase (n-C12:0) | CDP-1,2-didodecanoylglycerol + Glycerol 3-phosphate → CMP + H+ + Phosphatidylglycerophosphate (didodecanoyl, n-C12:0) | cytosol | 2.7.8.5 | g.23273.CDS.4685 | -
phosphatidylglycerol phosphate phosphatase (n-C14:0) | H2O + Phosphatidylglycerophosphate (didodecanoyl, n-C12:0) → Phosphatidylglycerol (didodecanoyl, n-C12:0) + phosphate | cytosol | 3.1.3.27 | g.23273.CDS.2860 or g.23273.CDS.3854 | -
Phosphatidylserine syntase (n-C12:0) | CDP-1,2-didodecanoylglycerol + L-serine → CMP + H+ + phosphatidylserine (didodecanoyl, n-C12:0) | cytosol | 2.7.8.8 | g.23273.CDS.5262 | -
Phosphatidylserine decarboxylase (n-C12:0) | H+ + phosphatidylserine (didodecanoyl, n-C12:0) → CO2 + phosphatidylethanolamine (didodecanoyl, n-C12:0) | cytosol | 4.1.1.65 | g.23273.CDS.1172 | -
Lysophospholipase L1 (2-acylglycerophosphotidate, n-C12:0) | 1-acyl-sn-glycerol 3-phosphate(2-) + H2O → laurate + Glycerol 3-phosphate + H+ | cytosol | - | g.23273.CDS.1995 | -
glycerol-3-phosphate acyltransferase (C14:0) | Glycerol 3-phosphate + Myristoyl-ACP (n-C14:0ACP) → 1-tetradecanoyl-sn-glycerol 3-phosphate + acyl carrier protein | cytosol | 2.3.1.15 | g.23273.CDS.1071 or (g.23273.CDS.3436 and g.23273.CDS.625) | -
1-tetradecanoyl-sn-glycerol 3-phosphate O-acyltransferase (n-C14:0) | 1-tetradecanoyl-sn-glycerol 3-phosphate + Myristoyl-ACP (n-C14:0ACP) → acyl carrier protein + 1,2-ditetradecanoyl-sn-glycerol 3-phosphate | cytosol | 2.3.1.51 | g.23273.CDS.263 | -
Lysophospholipase L1 (2-acylglycerophosphotidate, n-C14:0) | 1-tetradecanoyl-sn-glycerol 3-phosphate + H2O → Glycerol 3-phosphate + H+ + tetradecanoate (n-C14:0) | cytosol | - | g.23273.CDS.1995 | -
glycerol-3-phosphate acyltransferase (C14:1) | Glycerol 3-phosphate + cis-tetradec-7-enoyl-[acyl-carrier protein] (n-C14:1) → 1-tetradec-7-enoyl-sn-glycerol 3-phosphate + acyl carrier protein | cytosol | 2.3.1.15 | g.23273.CDS.1071 or (g.23273.CDS.625 and g.23273.CDS.3436) | -
1-tetradec-7-enoyl-sn-glycerol 3-phosphate O-acyltransferase (n-C14:1) | 1-tetradec-7-enoyl-sn-glycerol 3-phosphate + cis-tetradec-7-enoyl-[acyl-carrier protein] (n-C14:1) → acyl carrier protein + 1,2-ditetradec-7-enoyl-sn-glycerol 3-phosphate | cytosol | 2.3.1.51 | g.23273.CDS.263 | -
CDP-diacylglycerol synthetase (n-C14:1) | CTP + H+ + 1,2-ditetradec-7-enoyl-sn-glycerol 3-phosphate → CDP-1,2-ditetradec-7-enoylglycerol + Diphosphate | cytosol | 2.7.7.41 | g.23273.CDS.2090 | -
CDP-Diacylglycerol pyrophostatase (n-C14:1) | CDP-1,2-ditetradec-7-enoylglycerol + H2O → CMP + 2 H+ + 1,2-ditetradec-7-enoyl-sn-glycerol 3-phosphate | cytosol | 3.6.1.26 | g.23273.CDS.1387 | -
Phosphatidylglycerol synthase (n-C14:1) | CDP-1,2-ditetradec-7-enoylglycerol + Glycerol 3-phosphate → CMP + H+ + Phosphatidylglycerophosphate (ditetradec-7-enoyl, n-C14:1) | cytosol | - | g.23273.CDS.4685 | -
phosphatidylglycerol phosphate phosphatase (n-C14:1) | H2O + Phosphatidylglycerophosphate (ditetradec-7-enoyl, n-C14:1) → Phosphatidylglycerol (ditetradec-7-enoyl, n-C14:1) + phosphate | cytosol | - | g.23273.CDS.2860 or g.23273.CDS.3854 | -
Phosphatidylserine syntase (n-C14:1) | CDP-1,2-ditetradec-7-enoylglycerol + L-serine → CMP + H+ + phosphatidylserine (ditetradec-7-enoyl, n-C14:1) | cytosol | - | g.23273.CDS.5262 | -
Phosphatidylserine decarboxylase (n-C14:1) | H+ + phosphatidylserine (ditetradec-7-enoyl, n-C14:1) → CO2 + phosphatidylethanolamine (ditetradec-7-enoyl, n-C14:1) | cytosol | - | g.23273.CDS.1172 | -
Lysophospholipase L1 (2-acylglycerophosphotidate, n-C14:1) | 1-tetradec-7-enoyl-sn-glycerol 3-phosphate + H2O → Glycerol 3-phosphate + H+ + tetradecenoate (n-C14:1) | cytosol | - | g.23273.CDS.1995 | -
glycerol-3-phosphate acyltransferase (C16:0) | Glycerol 3-phosphate + Palmitoyl-ACP (n-C16:0ACP) → 1-hexadecanoyl-sn-glycerol 3-phosphate + acyl carrier protein | cytosol | 2.3.1.15 | g.23273.CDS.1071 or (g.23273.CDS.3436 and g.23273.CDS.625) | -
palmitoyl-1-acylglycerol-3-phosphate O-acyltransferase | 1-hexadecanoyl-sn-glycerol 3-phosphate + Palmitoyl-CoA (n-C16:0CoA) → CoA + 1,2-dihexadecanoyl-sn-glycerol 3-phosphate | cytosol | - | g.23273.CDS.263 | -
CDP-diacylglycerol synthetase (n-C16:0) | CTP + H+ + 1,2-dihexadecanoyl-sn-glycerol 3-phosphate → CDP-1,2-dihexadecanoylglycerol + Diphosphate | cytosol | 2.7.7.41 | g.23273.CDS.2090 | -
CDP-Diacylglycerol pyrophostatase (n-C16:0) | CDP-1,2-dihexadecanoylglycerol + H2O → CMP + 2 H+ + 1,2-dihexadecanoyl-sn-glycerol 3-phosphate | cytosol | 3.6.1.26 | g.23273.CDS.1387 | -
Phosphatidylglycerol synthase (n-C16:0) | CDP-1,2-dihexadecanoylglycerol + Glycerol 3-phosphate → CMP + H+ + Phosphatidylglycerophosphate (dihexadecanoyl, n-C16:0) | cytosol | 2.7.8.5 | g.23273.CDS.4685 | -
phosphatidylglycerol phosphate phosphatase (n-C16:0) | H2O + Phosphatidylglycerophosphate (dihexadecanoyl, n-C16:0) → Phosphatidylglycerol (dihexadecanoyl, n-C16:0) + phosphate | cytosol | 3.1.3.27 | g.23273.CDS.2860 or g.23273.CDS.3854 | -
Phosphatidylserine syntase (n-C16:0) | CDP-1,2-dihexadecanoylglycerol + L-serine → CMP + H+ + phosphatidylserine (dihexadecanoyl, n-C16:0) | cytosol | 2.7.8.8 | g.23273.CDS.5262 | -
Phosphatidylserine decarboxylase (n-C16:0) | H+ + phosphatidylserine (dihexadecanoyl, n-C16:0) → CO2 + phosphatidylethanolamine (dihexadecanoyl, n-C16:0) | cytosol | 4.1.1.65 | g.23273.CDS.1172 | -
1-hexadecanoyl-sn-glycerol 3-phosphate O-acyltransferase (n-C16:0) | 1-hexadecanoyl-sn-glycerol 3-phosphate + Palmitoyl-ACP (n-C16:0ACP) → acyl carrier protein + 1,2-dihexadecanoyl-sn-glycerol 3-phosphate | cytosol | 2.3.1.51 | g.23273.CDS.263 | -
Lysophospholipase L1 (2-acylglycerophosphotidate, n-C16:0) | 1-hexadecanoyl-sn-glycerol 3-phosphate + H2O → Glycerol 3-phosphate + H+ + Hexadecanoate (n-C16:0) | cytosol | - | g.23273.CDS.1995 | -
glycerol-3-phosphate acyltransferase (C16:1) | Glycerol 3-phosphate + cis-hexadec-9-enoyl-[acyl-carrier protein] (n-C16:1) → 1-hexadec-9-enoyl-sn-glycerol 3-phosphate + acyl carrier protein | cytosol | 2.3.1.15 | g.23273.CDS.1071 or (g.23273.CDS.625 and g.23273.CDS.3436) | -
1-hexadec-7-enoyl-sn-glycerol 3-phosphate O-acyltransferase (n-C16:1) | 1-hexadec-9-enoyl-sn-glycerol 3-phosphate + cis-hexadec-9-enoyl-[acyl-carrier protein] (n-C16:1) → acyl carrier protein + 1,2-dihexadec-9-enoyl-sn-glycerol 3-phosphate | cytosol | 2.3.1.51 | g.23273.CDS.263 | -
CDP-diacylglycerol synthetase (n-C16:1) | CTP + H+ + 1,2-dihexadec-9-enoyl-sn-glycerol 3-phosphate → CDP-1,2-dihexadec-9-enoylglycerol + Diphosphate | cytosol | 2.7.7.41 | g.23273.CDS.2090 | -
CDP-Diacylglycerol pyrophostatase (n-C16:1) | CDP-1,2-dihexadec-9-enoylglycerol + H2O → CMP + 2 H+ + 1,2-dihexadec-9-enoyl-sn-glycerol 3-phosphate | cytosol | 3.6.1.26 | g.23273.CDS.1387 | -
Phosphatidylglycerol synthase (n-C16:1) | CDP-1,2-dihexadec-9-enoylglycerol + Glycerol 3-phosphate → CMP + H+ + Phosphatidylglycerophosphate (dihexadec-9-enoyl, n-C16:1) | cytosol | 2.7.8.5 | g.23273.CDS.4685 | -
phosphatidylglycerol phosphate phosphatase (n-C16:1) | H2O + Phosphatidylglycerophosphate (dihexadec-9-enoyl, n-C16:1) → Phosphatidylglycerol (dihexadec-9-enoyl, n-C16:1) + phosphate | cytosol | 3.1.3.27 | g.23273.CDS.2860 or g.23273.CDS.3854 | -
Phosphatidylserine syntase (n-C16:1) | CDP-1,2-dihexadec-9-enoylglycerol + L-serine → CMP + H+ + phosphatidylserine (dihexadec-9-enoyl, n-C16:1) | cytosol | 2.7.8.8 | g.23273.CDS.5262 | -
Phosphatidylserine decarboxylase (n-C16:1) | H+ + phosphatidylserine (dihexadec-9-enoyl, n-C16:1) → CO2 + phosphatidylethanolamine (dihexadec-9enoyl, n-C16:1) | cytosol | 4.1.1.65 | g.23273.CDS.1172 | -
Lysophospholipase L1 (2-acylglycerophosphotidate, n-C16:1) | 1-hexadec-9-enoyl-sn-glycerol 3-phosphate + H2O → Glycerol 3-phosphate + H+ + Hexadecenoate (n-C16:1) | cytosol | - | g.23273.CDS.1995 | -
glycerol-3-phosphate acyltransferase (C18:0) | Glycerol 3-phosphate + Octadecanoyl-ACP (n-C18:0ACP) → 1-octadecanoyl-sn-glycerol 3-phosphate + acyl carrier protein | cytosol | 2.3.1.15 | g.23273.CDS.1071 or (g.23273.CDS.3436 and g.23273.CDS.625) | -
stearoyl-1-acylglycerol-3-phosphate O-acyltransferase | 1-octadecanoyl-sn-glycerol 3-phosphate + Stearoyl-CoA (n-C18:0CoA) → CoA + 1,2-dioctadecanoyl-sn-glycerol 3-phosphate | cytosol | - | g.23273.CDS.263 | -
CDP-diacylglycerol synthetase (n-C18:0) | CTP + H+ + 1,2-dioctadecanoyl-sn-glycerol 3-phosphate → CDP-1,2-dioctadecanoylglycerol + Diphosphate | cytosol | 2.7.7.41 | g.23273.CDS.2090 | -
CDP-Diacylglycerol pyrophostatase (n-C18:0) | CDP-1,2-dioctadecanoylglycerol + H2O → CMP + 2 H+ + 1,2-dioctadecanoyl-sn-glycerol 3-phosphate | cytosol | 3.6.1.26 | g.23273.CDS.1387 | -
Phosphatidylglycerol synthase (n-C18:0) | CDP-1,2-dioctadecanoylglycerol + Glycerol 3-phosphate → CMP + H+ + Phosphatidylglycerophosphate (dioctadecanoyl, n-C18:0) | cytosol | 2.7.8.5 | g.23273.CDS.4685 | -
phosphatidylglycerol phosphate phosphatase (n-C18:0) | H2O + Phosphatidylglycerophosphate (dioctadecanoyl, n-C18:0) → Phosphatidylglycerol (dioctadecanoyl, n-C18:0) + phosphate | cytosol | 3.1.3.27 | g.23273.CDS.2860 or g.23273.CDS.3854 | -
Phosphatidylserine syntase (n-C18:0) | CDP-1,2-dioctadecanoylglycerol + L-serine → CMP + H+ + phosphatidylserine (dioctadecanoyl, n-C18:0) | cytosol | 2.7.8.8 | g.23273.CDS.5262 | -
Phosphatidylserine decarboxylase (n-C18:0) | H+ + phosphatidylserine (dioctadecanoyl, n-C18:0) → CO2 + phosphatidylethanolamine (dioctadecanoyl, n-C18:0) | cytosol | 4.1.1.65 | g.23273.CDS.1172 | -
1-octadecanoyl-sn-glycerol 3-phosphate O-acyltransferase (n-C18:0) | 1-octadecanoyl-sn-glycerol 3-phosphate + Octadecanoyl-ACP (n-C18:0ACP) → acyl carrier protein + 1,2-dioctadecanoyl-sn-glycerol 3-phosphate | cytosol | 2.3.1.51 | g.23273.CDS.263 | -
Lysophospholipase L1 (2-acylglycerophosphotidate, n-C18:0) | 1-octadecanoyl-sn-glycerol 3-phosphate + H2O → Glycerol 3-phosphate + H+ + octadecanoate (n-C18:0) | cytosol | - | g.23273.CDS.1995 | -
glycerol-3-phosphate acyltransferase (C18:1) | Glycerol 3-phosphate + cis-octadec-11-enoyl-[acyl-carrier protein] (n-C18:1) → 1-octadec-11-enoyl-sn-glycerol 3-phosphate + acyl carrier protein | cytosol | 2.3.1.15 | g.23273.CDS.1071 or (g.23273.CDS.625 and g.23273.CDS.3436) | -
1-octadec-7-enoyl-sn-glycerol 3-phosphate O-acyltransferase (n-C18:1) | 1-octadec-11-enoyl-sn-glycerol 3-phosphate + cis-octadec-11-enoyl-[acyl-carrier protein] (n-C18:1) → acyl carrier protein + 1,2-dioctadec-11-enoyl-sn-glycerol 3-phosphate | cytosol | 2.3.1.51 | g.23273.CDS.263 | -
CDP-diacylglycerol synthetase (n-C18:1) | CTP + H+ + 1,2-dioctadec-11-enoyl-sn-glycerol 3-phosphate → CDP-1,2-dioctadec-11-enoylglycerol + Diphosphate | cytosol | 2.7.7.41 | g.23273.CDS.2090 | -
CDP-Diacylglycerol pyrophostatase (n-C18:1) | CDP-1,2-dioctadec-11-enoylglycerol + H2O → CMP + 2 H+ + 1,2-dioctadec-11-enoyl-sn-glycerol 3-phosphate | cytosol | 3.6.1.26 | g.23273.CDS.1387 | -
Phosphatidylglycerol synthase (n-C18:1) | CDP-1,2-dioctadec-11-enoylglycerol + Glycerol 3-phosphate → CMP + H+ + Phosphatidylglycerophosphate (dioctadec-11-enoyl, n-C18:1) | cytosol | 2.7.8.5 | g.23273.CDS.4685 | -
phosphatidylglycerol phosphate phosphatase (n-C18:1) | H2O + Phosphatidylglycerophosphate (dioctadec-11-enoyl, n-C18:1) → Phosphatidylglycerol (dioctadec-11-enoyl, n-C18:1) + phosphate | cytosol | 3.1.3.27 | g.23273.CDS.2860 or g.23273.CDS.3854 | -
Phosphatidylserine syntase (n-C18:1) | CDP-1,2-dioctadec-11-enoylglycerol + L-serine → CMP + H+ + phosphatidylserine (dioctadec-11-enoyl, n-C18:1) | cytosol | 2.7.8.8 | g.23273.CDS.5262 | -
Phosphatidylserine decarboxylase (n-C18:1) | H+ + phosphatidylserine (dioctadec-11-enoyl, n-C18:1) → CO2 + phosphatidylethanolamine (dioctadec-11-enoyl, n-C18:1) | cytosol | 4.1.1.65 | g.23273.CDS.1172 | -
Lysophospholipase L1 (2-acylglycerophosphotidate, n-C18:1) | 1-octadec-11-enoyl-sn-glycerol 3-phosphate + H2O → Glycerol 3-phosphate + H+ + octadecenoate (n-C18:1) | cytosol | - | g.23273.CDS.1995 | -
anteisopentadecanoyl-glycerol-3-phosphate O-acyltransferase | fa4coa,Anteiso-C15:0 CoA Anteisopentadecanoyl-CoA + Glycerol 3-phosphate + H+ → 1-anteisopentadecanoyl-sn-glycerol 3-phosphate (12-methyl-tetradecanoyl, anteiso-C15) + CoA | cytosol | - | g.23273.CDS.1071 or (g.23273.CDS.3436 and g.23273.CDS.625) | -
anteisopentadecanoyl-1-acylglycerol-3-phosphate O-acyltransferase | 1-anteisopentadecanoyl-sn-glycerol 3-phosphate (12-methyl-tetradecanoyl, anteiso-C15) + fa4coa,Anteiso-C15:0 CoA Anteisopentadecanoyl-CoA → CoA + H+ + 1,2-dianteisopentadecanoyl-sn-glycerol 3-phosphate (12-methyl-tetradecanoyl, anteiso-C15) | cytosol | - | g.23273.CDS.263 | -
anteisopentadecanoyl-phosphatidate cytidylyltransferase | CTP + H+ + 1,2-dianteisopentadecanoyl-sn-glycerol 3-phosphate (12-methyl-tetradecanoyl, anteiso-C15) → CDP-1,2-dianteisopentadecanoylglycerol (12-methyl-tetradecanoyl, anteiso-C15) + Diphosphate | cytosol | - | g.23273.CDS.2090 | -
anteisopentadecanoyl-CDPdiacylglycerolsn-glycerol-3-phosphate 3-phosphatidyltransferase | CDP-1,2-dianteisopentadecanoylglycerol (12-methyl-tetradecanoyl, anteiso-C15) + Glycerol 3-phosphate → CMP + H+ + Phosphatidylglycerophosphate (12-methyl-tetradecanoyl, anteiso-C15) | cytosol | - | g.23273.CDS.4685 | -
anteisopentadecanoyl-Phosphatidylglycerophosphate phosphohydrolase | H2O + Phosphatidylglycerophosphate (12-methyl-tetradecanoyl, anteiso-C15) → Phosphatidylglycerol (12-methyl-tetradecanoyl, anteiso-C15) + phosphate | cytosol | - | g.23273.CDS.2860 or g.23273.CDS.3854 | -
anteisopentadecanoyl-CDPdiacylglycerol-serine O-phosphatidyltransferase | CDP-1,2-dianteisopentadecanoylglycerol (12-methyl-tetradecanoyl, anteiso-C15) + L-serine → CMP + H+ + Phosphatidylserine (12-methyl-tetradecanoyl, anteiso-C15) | cytosol | - | g.23273.CDS.5262 | -
anteisopentadecanoyl-phosphatidylserine decarboxylase | H+ + Phosphatidylserine (12-methyl-tetradecanoyl, anteiso-C15) → CO2 + Phosphatidylethanolamine (12-methyl-tetradecanoyl, anteiso-C15) | cytosol | - | g.23273.CDS.1172 | -

Subsystem: Glycerophospholipid metabolism